Cyanoamino acid metabolism in Pyramidobacter piscolens (metagenomic species pangenome msp_0409)
Subsystem of Gut microbiome atlas model msp_0409, a genome-scale metabolic model of Pyramidobacter piscolens (metagenomic species pangenome msp_0409). It holds 5 reactions.
The model file names no subsystems; reactions are grouped by the subsystem or pathway that their identifiers have in BiGG, VMH, KEGG or MetaCyc, so a group may be only a fragment of its pathway.

reaction | equation | compartment | EC | gene rule | PMID
rxn01377: gamma-Amino-gamma-cyanobutanoate aminohydrolase | NH3 + L-Glutamate -> 2 H2O + H+ + 4-Amino-4-cyanobutanoic acid | cytosol | 3.5.5.1 | - | -
rxn02525: alpha-Aminopropiononitrile aminohydrolase | NH3 + Alanine -> 2 H2O + H+ + alpha-Aminopropiononitrile | cytosol | 3.5.5.1 | - | -
rxn02791: (5-Glutamyl)-peptide:amino-acid 5-glutamyltransferase | L-Glutamate + L-3-Cyanoalanine <-> H2O + gamma-Glutamyl-beta-cyanoalanine | cytosol | 2.3.2.2 | - | -
rxn09519: nitrilase | NH3 + L-Alanine -> 2 H2O + H+ + alpha-Aminopropiononitrile | cytosol | 3.5.5.1 | - | -
rxn14123: gamma-Glutamyl-beta-aminopropiononitrile amidohydrolase | L-Glutamate + 3-Aminopropiononitrile <-> H2O + gamma-Glutamyl-3-aminopropiononitrile | cytosol | 2.3.2.2 | - | -